Glycerophospholipid metabolism in Mediterraneibacter glycyrrhizinilyticus
Subsystem of 342942.7 (emmamglass/ProbioticsAndWomensHealth), a genome-scale metabolic model of Mediterraneibacter glycyrrhizinilyticus. It holds 11 reactions and 13 genes.
The model file names no subsystems; reactions are grouped by the subsystem or pathway that their identifiers have in BiGG, VMH, KEGG or MetaCyc, so a group may be only a fragment of its pathway.
Gene identifiers with a prefix, such as rgn:RGna_01200, appear to be sequence matches in KEGG and can belong to other species.

1. cardiolipin synthase, EC 2.7.8.-
   2 Phosphatidylglycerol <=> Glycerol + Cardiolipin  (cytosol)
   Genes: rgn:RGna_01200 or dai:Desaci_2636 or anr:Ana3638_18280 or rgn:RGna_09880 or caba:SBC2_45820

2. Cdp-Diacylglycerol:Phosphatidylglycerol 3-Phosphatidyltransferase, EC 2.7.8.-
   CDP-diacylglycerol + Phosphatidylglycerol <=> Cardiolipin + CMP + H+  (cytosol)
   Genes: rgn:RGna_03070

3. Glycerophosphodiester phosphodiesterase (Glycerophosphoethanolamine), EC 3.1.4.2, 3.1.4.46
   Glycerophosphoethanolamine + H2O => Glycerol-3-phosphate + Aminoethanol + H+  (cytosol)
   Genes: bcf:bcf_13095

4. 1.1.1.8-RXN, EC 1.1.1.94
   NAD + Glycerol-3-phosphate <=> NADH + H+ + Glycerone-phosphate  (cytosol)
   Genes: rgn:RGna_02110

5. Glycerol-3-Phosphate Dehydrogenase (Nad(P)+)-(Nadp), EC 1.1.1.94
   NADP + Glycerol-3-phosphate <=> NADPH + H+ + Glycerone-phosphate  (cytosol)
   Genes: rgn:RGna_02110

6. RXN-6841, EC 1.1.5.3, 1.1.99.5
   FAD + Glycerol-3-phosphate <=> Glycerone-phosphate + FADH2  (cytosol)
   Genes: blab:EYS05_03110

7. CDPdiacylglycerol:sn-glycerol-3-phosphate 3-phosphatidyltransferase, EC 2.7.8.5
   Glycerol-3-phosphate + CDP-diacylglycerol <=> Phosphatidylglycerophosphate + CMP + H+  (cytosol)
   Genes: rgn:RGna_02215

8. CTP:sn-glycerol-3-phosphate cytidylyltransferase, EC 2.7.7.39
   CTP + Glycerol-3-phosphate <=> CDPglycerol + PPi  (cytosol)

9. Sn-Glycero-3-Phosphocholine Glycerophosphohydrolase, EC 3.1.4.2, 3.1.4.46
   Glycerophosphocholine + H2O => Choline + H+ + Glycerol-3-phosphate  (cytosol)
   Genes: bcf:bcf_13095

10. Phsophatidyl-L-serine carboxy-lyase, EC 4.1.1.65
   ps_BS + H+ <=> Phosphatidylethanolamine + CO2  (cytosol)
   Genes: lbl:LBL_1850 or lbj:LBJ_1632

11. CTP:phosphatidate cytidyltransferase, EC 2.7.7.41
   CTP + 1,2-diacyl-sn-glycerol 3-phosphate <=> PPi + CDP-diacylglycerol  (cytosol)
   Genes: rgn:RGna_17120